One subsystem of ModelinRefCondition_pqh2_p (SystemsBioinformatics/cbmpy), a genome-scale metabolic model of an organism or community that the file does not name: 4 reactions.
The model file names no subsystems; reactions are grouped by the subsystem or pathway that their identifiers have in BiGG, VMH, KEGG or MetaCyc, so a group may be only a fragment of its pathway.

reaction | equation | compartment | EC | gene rule | PMID
cob(II)yrinic acid a,c-diamide reductase | NADH + 2 Cob(II)yrinate a,c diamide → H+ + NAD+ + 2 Cob(I)yrinate a,c diamide | cytosol | - | - | -
phosphopantothenate-cysteine ligase | CTP + L-Cysteine + D-4'-Phosphopantothenate → H+ + Phosphate + CDP + N-((R)-4-Phosphopantothenoyl)-L-cysteine | cytosol | 6.3.2.5 | - | -
adenosylcobinamide-phosphate synthase | ATP + Adenosyl cobyrinate hexaamide, Adenosylcobyric acid + D-1-Aminopropan-2-ol O-phosphate → ADP + H+ + Adenosyl cobinamide phosphate + Phosphate | cytosol | 6.3.1.10 | - | -
adenosylcobinamide-phosphate synthase | ATP + Adenosyl cobyrinate hexaamide, Adenosylcobyric acid + 1-Aminopropan-2-ol → ADP + H+ + Phosphate + Adenosyl cobinamide | cytosol | 6.3.1.10 | - | -

Subsystem: Vitamins and Cofactor Biosynthesis